One subsystem of AGORA2 Salmonella enterica subsp enterica serovar Paratyphi B str SPB7, a genome-scale metabolic model of Salmonella enterica subsp enterica serovar Paratyphi B str SPB7, version 2.01: 24 reactions and 18 genes.

1. oxidoreductase, EC 1.14.13.-
   2-Octaprenyl-3-methyl-6-methoxy-1,4-benzoquinone + NADPH + O2 -> H2O + NADP+ + 2-Octaprenyl-3-methyl-5-hydroxy-6-methoxy-1,4-benzoquinone  (cytosol)
   Genes: 272994.6.2317_16.peg

2. 3-demethylubiquinone-9 3-o-methyltransferase, EC 2.1.1.64
   S-Adenosyl-L-methionine + 2-Octaprenyl-3-methyl-5-hydroxy-6-methoxy-1,4-benzoquinone <-> S-Adenosyl-L-homocysteine + Ubiquinone-8  (cytosol)
   Genes: 272994.6.593_11.peg or 272994.6.593_11.peg

3. S-adenosylmethione:2-demthylmenaquinone methyltransferase (menaquinone 8)
   2-Demethylmenaquinone 8 + S-Adenosyl-L-methionine <-> S-Adenosyl-L-homocysteine + H+ + Menaquinone 8  (cytosol)
   Genes: 272994.6.3988.peg

4. S-adenosylmethione:2-demthylmenaquinole methyltransferase (menaquinone 8), EC 2.1.1.163
   2-Demethylmenaquinol 8 + S-Adenosyl-L-methionine -> S-Adenosyl-L-homocysteine + H+ + Menaquinol 8  (cytosol)

5. Chorismate pyruvate lyase, EC 4.1.3.40
   chorismate -> 4-hydroxybenzoate + Pyruvate  (cytosol)
   Genes: 272994.6.4216_1.peg

6. Hydroxybenzoate octaprenyltransferase, EC 2.5.1.39
   4-hydroxybenzoate + all-trans-Octaprenyl diphosphate -> 3-Octaprenyl-4-hydroxybenzoate + Diphosphate  (cytosol)
   Genes: 272994.6.4217_4.peg

7. Octaprenyl-hydroxybenzoate decarboxylase, EC 4.1.1.-
   3-Octaprenyl-4-hydroxybenzoate + H+ -> 2-Octaprenylphenol + CO2  (cytosol)
   Genes: 272994.6.3997_6.peg

8. R04987, EC 1.14.13.-
   2-Octaprenylphenol + H+ + NADPH + O2 -> 2-Octaprenyl-6-hydroxyphenol + H2O + NADP+  (cytosol)
   Genes: 272994.6.3073.peg

9. 2-octaprenyl-6-hydroxyphenol methylase, EC 2.1.1.222, 2.1.1.64
   2-Octaprenyl-6-hydroxyphenol + S-Adenosyl-L-methionine -> 2-Octaprenyl-6-methoxyphenol + S-Adenosyl-L-homocysteine + H+  (cytosol)
   Genes: 272994.6.593_11.peg or 272994.6.593_11.peg

10. 2-octaprenyl-6-methoxyphenol hydroxylase, EC 1.14.13.-
   2-Octaprenyl-6-methoxyphenol + O2 -> 2-Octaprenyl-6-methoxy-1,4-benzoquinone + H2O  (cytosol)
   Genes: 272994.6.3074.peg

11. 2-octaprenyl-6-methoxyphenol hydroxylase (anaerobic), EC 1.14.13.-
   2-Octaprenyl-6-methoxyphenol + 2 ATP + 3 H2O + NAD+ -> 2-Octaprenyl-6-methoxy-1,4-benzoquinol + 2 ADP + 3 H+ + NADH + 2 phosphate  (cytosol)

12. 2-Octaprenyl-6-methoxy-benzoquinol methylase, EC 2.1.1.201
   2-Octaprenyl-6-methoxy-1,4-benzoquinol + S-Adenosyl-L-methionine -> 2-Octaprenyl-3-methyl-6-methoxy- 1,4-benzoquinol + S-Adenosyl-L-homocysteine + H+  (cytosol)

13. 2-Octaprenyl-3-methyl-6-methoxy-1,4-benzoquinol hydroxylase (anaerobic), EC 1.14.13.-
   2-Octaprenyl-3-methyl-6-methoxy- 1,4-benzoquinol + 2 ATP + 3 H2O + NAD+ -> 2-Octaprenyl-3-methyl-5-hydroxy-6-methoxy-1,4-benzoquinol + 2 ADP + 3 H+ + NADH + 2 phosphate  (cytosol)

14. 3-Dimethylubiquinonol 3-methyltransferase, EC 2.1.1.64
   2-Octaprenyl-3-methyl-5-hydroxy-6-methoxy-1,4-benzoquinol + S-Adenosyl-L-methionine -> S-Adenosyl-L-homocysteine + H+ + Ubiquinol-8  (cytosol)

15. 2-Octaprenylphenol hydroxylase (anaerobic)
   2-Octaprenylphenol + 2 ATP + 3 H2O + NAD+ -> 2-Octaprenyl-6-hydroxyphenol + 2 ADP + 3 H+ + NADH + 2 phosphate  (cytosol)

16. isochorismate synthase, EC 5.4.99.6
   chorismate <-> Isochorismate  (cytosol)
   Genes: 272994.6.558.peg

17. 2-succinyl-5-enolpyruvyl-6-hydroxy-3-cyclohexene-1-carboxylic-acid synthase, EC 2.2.1.9
   2-Oxoglutarate + H+ + Isochorismate -> 2-Succinyl-5-enolpyruvyl-6-hydroxy-3-cyclohexene-1-carboxylate + CO2  (cytosol)
   Genes: 272994.6.559.peg

18. 2-succinyl-6-hydroxy-2,4-cyclohexadiene-1-carboxylate synthase, EC 4.2.99.20
   2-Succinyl-5-enolpyruvyl-6-hydroxy-3-cyclohexene-1-carboxylate -> 2-Succinyl-6-hydroxy-2,4-cyclohexadiene-1-carboxylate + Pyruvate  (cytosol)
   Genes: 272994.6.560.peg

19. O-succinylbenzoate-CoA synthase, EC 4.2.1.-
   2-Succinyl-6-hydroxy-2,4-cyclohexadiene-1-carboxylate -> H2O + o-Succinylbenzoate  (cytosol)
   Genes: 272994.6.562.peg

20. o-succinylbenzoate-CoA ligase, EC 6.2.1.26
   ATP + CoA + o-Succinylbenzoate -> AMP + Diphosphate + O-Succinylbenzoyl-CoA  (cytosol)
   Genes: 272994.6.563.peg

21. 1,4-dihydroxy-2-naphthoyl-CoA synthase
   H+ + O-Succinylbenzoyl-CoA -> 1,4-Dihydroxy-2-naphthoyl-CoA + H2O  (cytosol)
   Genes: SPAB_RS02800 or SPAB_RS15815

22. 1,4-dihydroxy-2-naphthoyl-CoA hydrolase
   1,4-Dihydroxy-2-naphthoyl-CoA + H2O -> CoA + 1,4-Dihydroxy-2-naphthoate + H+  (cytosol)
   Genes: 272994.6.1615.peg

23. 1,4-dihydroxy-2-naphthoate octaprenyltransferase
   1,4-Dihydroxy-2-naphthoate + all-trans-Octaprenyl diphosphate -> 2-Demethylmenaquinone 8 + CO2 + H+ + Diphosphate  (cytosol)
   Genes: 272994.6.4103.peg

24. naphthoate synthase, EC 4.1.3.36
   O-Succinylbenzoyl-CoA -> CoA + 1,4-Dihydroxy-2-naphthoate  (cytosol)
   Genes: 272994.6.561.peg

Subsystem: Ubiquinone and other terpenoid-quinone biosynthesis